One subsystem of 892_or_mb1_mdr_rdr_dp_mb2_lib_bz_fix (JorgeAEP/JorgeEspejel_MasterThesis), a genome-scale metabolic model of an organism or community that the file does not name: 9 reactions and 9 genes.
The model file names no subsystems; reactions are grouped by the subsystem or pathway that their identifiers have in BiGG, VMH, KEGG or MetaCyc, so a group may be only a fragment of its pathway.

1. 4 hydroxyphenylacetate 3 monooxygenase nadh, EC 1.14.14.9
   H+ + NADH + O2 + 4 Hydroxyphenylacetic acid C8H8O3 => H2O + NAD+ + 3-4-Dihydroxyphenylacetate  (cytosol)
   Genes: OIDAAP_05990
   Rhea 16681, 16682; KEGG R02698; MetaNetX MNXR137947

2. 3 4 dihydroxyphenylacetate 2 3 dioxygenase, EC 1.13.11.15
   3-4-Dihydroxyphenylacetate + O2 => 2-Hydroxy-5-carboxymethylmuconate-Semialdehyde + H+  (cytosol)
   Rhea 15633, 15634; KEGG R03303; MetaNetX MNXR94835

3. 4 carboxy 2 hydroxymuconate 6 semialdehyde dehydrogenase, EC 1.1.1.312, 1.2.1.60
   2-Hydroxy-5-carboxymethylmuconate-Semialdehyde + H2O + NAD+ => 5-Carboxymethyl-2-hydroxymuconate + 2 H+ + NADH  (cytosol)
   Genes: OIDAAP_00134
   Rhea 15681, 15682; KEGG R04418; MetaNetX MNXR94997

4. 5 carboxymethyl 2 hydroxymuconate delta isomerase, EC 5.3.3.10
   5-Carboxymethyl-2-hydroxymuconate => 5-Carboxy-2-oxohept-3-enedioate  (cytosol)
   Genes: OIDAAP_00135 or OIDAAP_01630
   KEGG R04379; MetaNetX MNXR142618

5. 5 carboxy 2 oxohept 3 enedioate decarboxylation
   5-Carboxy-2-oxohept-3-enedioate + H+ => 2-Hydroxyhepta-2-4-dienedioate + CO2  (cytosol)
   Genes: OIDAAP_00189 or OIDAAP_01637
   MetaNetX MNXR142617

6. 2hh24dd hydratase
   2-Hydroxyhepta-2-4-dienedioate + H2O => 4-Hydroxy-2-ketopimelate  (cytosol)
   Genes: OIDAAP_01636
   MetaNetX MNXR94799

7. 4h2kpi Lyase, EC 4.1.2.52
   4-Hydroxy-2-ketopimelate => Pyruvate + Succinic semialdehyde  (cytosol)
   Genes: OIDAAP_02988
   Rhea 25788, 25789; KEGG R01645; MetaNetX MNXR95000

8. 4 hydroxyphenylacetate 3 monooxygenase nadh, EC 1.14.14.9
   4-Hydroxyphenylacetate + H+ + NADH + O2 => 3-4-Dihydroxyphenylacetate + H2O + NAD+  (cytosol)
   Genes: OIDAAP_05505
   MetaNetX MNXR95019

9. 3 4 dihydroxyphenylacetate 2 3 dioxygenase, EC 1.13.11.15
   3-4-Dihydroxyphenylacetate + O2 => 2-Hydroxy-5-carboxymethylmuconate-Semialdehyde + H+  (cytosol)
   Rhea 15633, 15634; KEGG R03303; MetaNetX MNXR94835

Genes: OIDAAP_01636, OIDAAP_02988, OIDAAP_05990, OIDAAP_00134, OIDAAP_00135, OIDAAP_01630, OIDAAP_05505, OIDAAP_00189, OIDAAP_01637

Subsystem: 4 hydroxyphenylacetate catabolism